TRUNC_050 (petemeng/metagenomics-best-practices): L-tryptophan degradation IV (via indole-3-lactate)
Organism: an organism or community that the file does not name
9 reactions and 2 genes.

reaction | equation | compartment | EC | gene rule | PMID
rxn00260_c0: L-Aspartate:2-oxoglutarate aminotransferase | 2-Oxoglutarate + L-Aspartate <=> L-Glutamate + Oxaloacetate | cytosol | 2.6.1.1, 2.6.1.57, 2.6.1.27 | TRUNC_050__k141_49171_5 or TRUNC_050__k141_55353_4 | -
rxn00483_c0: L-Tryptophan:2-oxoglutarate aminotransferase | 2-Oxoglutarate + L-Tryptophan <=> L-Glutamate + Indolepyruvate | cytosol | 2.6.1.1, 2.6.1.57, 2.6.1.27 | TRUNC_050__k141_49171_5 or TRUNC_050__k141_55353_4 | -
rxn00493_c0: L-Phenylalanine:2-oxoglutarate aminotransferase | 2-Oxoglutarate + L-Phenylalanine <=> L-Glutamate + Phenylpyruvate | cytosol | 2.6.1.1, 2.6.1.57, 2.6.1.27 | TRUNC_050__k141_49171_5 or TRUNC_050__k141_55353_4 | -
rxn00527_c0: L-Tyrosine:2-oxoglutarate aminotransferase | 2-Oxoglutarate + L-Tyrosine <=> L-Glutamate + p-hydroxyphenylpyruvate | cytosol | 2.6.1.1, 2.6.1.57, 2.6.1.27 | TRUNC_050__k141_49171_5 or TRUNC_050__k141_55353_4 | -
rxn00647_c0: L-Cysteine:2-oxoglutarate aminotransferase | 2-Oxoglutarate + L-Cysteine <=> L-Glutamate + Mercaptopyruvate | cytosol | 2.6.1.1, 2.6.1.57, 2.6.1.27 | TRUNC_050__k141_49171_5 or TRUNC_050__k141_55353_4 | -
rxn01757_c0: L-Cysteate:2-oxoglutarate aminotransferase | 2-Oxoglutarate + L-Cysteate <=> L-Glutamate + 3-Sulfopyruvate | cytosol | 2.6.1.1, 2.6.1.57, 2.6.1.27 | TRUNC_050__k141_49171_5 or TRUNC_050__k141_55353_4 | -
rxn01906_c0: 3-Sulfino-L-alanine:2-oxoglutarate aminotransferase | 2-Oxoglutarate + 3-Sulfinoalanine <=> L-Glutamate + 3-Sulfinopyruvate | cytosol | 2.6.1.1, 2.6.1.57, 2.6.1.27 | TRUNC_050__k141_49171_5 or TRUNC_050__k141_55353_4 | -
rxn01947_c0: 5-Hydroxy-L-tryptophan:2-oxoglutarate aminotransferase | 2-Oxoglutarate + 5-Hydroxy-L-tryptophan <=> L-Glutamate + 5-Hydroxyindolepyruvate | cytosol | 2.6.1.1, 2.6.1.57, 2.6.1.27 | TRUNC_050__k141_49171_5 or TRUNC_050__k141_55353_4 | -
rxn15507_c0: L-erythro-4-Hydroxyglutamate:2-oxoglutarate aminotransferase | 2-Oxoglutarate + (2S,4R)-2-amino-4-hydroxypentanedioate <=> L-Glutamate + (2R)-2-hydroxy-4-oxopentanedioate | cytosol | 2.6.1.1, 2.6.1.57, 2.6.1.27 | TRUNC_050__k141_49171_5 or TRUNC_050__k141_55353_4 | -